# Exopolysaccharide biosynthesis - Sphingobium sp. WTD-1
KEGG pathway spwt00543
Organism: Sphingobium sp. WTD-1 (Prokaryotes > Bacteria > Alphaproteobacteria > Sphingobium)
Genes are placed on KEGG's reference pathway by orthology. The organism may not use every step.
Only part of this genome's gene assignments is listed here.
Class: Metabolism > Glycan biosynthesis and metabolism

Genes
- N6H05_16600: serine O-acetyltransferase [K00640; EC 2.3.1.30]
- N6H05_22385: serine O-acetyltransferase [K00640; EC 2.3.1.30]
